One subsystem of GCF_027687515.1 (pascalaldo/bigg_models_data), a genome-scale metabolic model of an organism or community that the file does not name: 9 reactions and 14 genes.
The model file names no subsystems; reactions are grouped by the subsystem or pathway that their identifiers have in BiGG, VMH, KEGG or MetaCyc, so a group may be only a fragment of its pathway.

1. Alanine racemase, EC 5.1.1.1
   L-Alanine <-> D-Alanine  (cytosol)
   Genes: CLOINNGCF_027687515_00250 or CLOINNGCF_027687515_14630 or CLOINNGCF_027687515_16085

2. L-alanine transaminase, EC 2.6.1.2
   2-Oxoglutarate + L-Alanine <-> L-Glutamate + Pyruvate  (cytosol)
   Genes: CLOINNGCF_027687515_17185 or CLOINNGCF_027687515_19260

3. Aspartate transaminase, EC 2.6.1.1
   2-Oxoglutarate + L-Aspartate <-> L-Glutamate + Oxaloacetate  (cytosol)
   Genes: CLOINNGCF_027687515_00090 or CLOINNGCF_027687515_10775

4. E L-alanine-alpha-keto acid aminotransferase, EC 2.6.1.12
   L-Alanine + Oxaloacetate <-> L-Aspartate + Pyruvate  (cytosol)
   Genes: CLOINNGCF_027687515_05450

5. Asparagine synthase (glutamine-hydrolysing), EC 6.3.5.4
   L-Aspartate + ATP + L-Glutamine + H2O -> AMP + L-Asparagine + L-Glutamate + H+ + Diphosphate  (cytosol)
   Genes: CLOINNGCF_027687515_13410 or CLOINNGCF_027687515_20160

6. L-asparaginase, EC 3.5.1.1, 3.5.1.38, 3.5.5.4
   L-Asparagine + H2O -> L-Aspartate + Ammonium  (cytosol)
   Genes: CLOINNGCF_027687515_15995 or CLOINNGCF_027687515_20160

7. Asparagine synthetase, EC 6.3.1.1, 6.3.5.4
   L-Aspartate + ATP + Ammonium -> AMP + L-Asparagine + H+ + Diphosphate  (cytosol)
   Genes: CLOINNGCF_027687515_10100

8. Aspartate racemase, EC 5.1.1.13
   D-Aspartate <-> L-Aspartate  (cytosol)
   Genes: CLOINNGCF_027687515_05890

9. L-aspartase, EC 4.3.1.1
   L-Aspartate -> Fumarate + Ammonium  (cytosol)
   Genes: CLOINNGCF_027687515_04980

Subsystem: Alanine and Aspartate Metabolism